Glucosinolate biosynthesis in Moraxella catarrhalis (strain RH4)
Subsystem of Path2Models BMID000000141520, a genome-scale metabolic model of Moraxella catarrhalis (strain RH4). It holds 3 reactions and 5 genes.
The model assigns no subsystems; reactions are grouped by the KEGG pathway of their KEGG reaction, so a group may be only a fragment of its pathway. Arrows are two-way because the pipeline did not curate directions.

- 3-methyl-2-oxobutanoate + L-glutamate <=> L-valine zwitterion + 2-oxoglutarate in the intracellular. L-Valine:2-oxoglutarate aminotransferase (EC 2.6.1.42, 2.6.1.6), encoded by MCR_1137 or MCR_0012 or MCR_1128 or MetaCyc_GHBK_1164_MONOMER or MetaCyc_GHBK_1646_MONOMER. KEGG R01214.
- 2-oxoglutarate + L-isoleucine zwitterion <=> (S)-3-methyl-2-oxovalerate + L-glutamate in the intracellular. L-Isoleucine:2-oxoglutarate aminotransferase (EC 2.6.1.42, 2.6.1.67), encoded by MCR_1137 or MetaCyc_GHBK_1164_MONOMER or MetaCyc_GHBK_1646_MONOMER. KEGG R02199.
- 4-methyl-2-oxopentanoate + L-glutamate <=> L-leucine zwitterion + 2-oxoglutarate in the intracellular. L-Leucine:2-oxoglutarate aminotransferase (EC 2.6.1.42, 2.6.1.6, 2.6.1.67), encoded by MCR_1137 or MetaCyc_GHBK_1164_MONOMER or MetaCyc_GHBK_1646_MONOMER. KEGG R01090.